312175.13 (emmamglass/PATHGENN): Peptidoglycan biosynthesis
Organism: Leptospira interrogans serovar Bataviae
6 reactions and 11 genes.
The model file names no subsystems; reactions are grouped by the subsystem or pathway that their identifiers have in BiGG, VMH, KEGG or MetaCyc, so a group may be only a fragment of its pathway.
The model names genes by KEGG entries, such as dsf:UWK_01734. These are probably homologs, not this organism's own genes.

reaction | equation | compartment | EC | gene rule | PMID
Udp-N-Acetylmuramoyl-L-Alanyl-D-Glutamyl-L-Lysine:Alanyl-D-Alanine Ligase (Adp-Forming) | UDP-N-acetylmuramoyl-L-alanyl-D-glutamyl-L-lysine + ATP + Ala-Ala <=> UDP-N-acetylmuramoyl-L-alanyl-D-glutamyl-L-lysyl-D-alanyl-D-alanine + ADP + Phosphate + H+ | cytosol | 6.3.2.10 | dsf:UWK_01734 or slac:SKTS_14590 or lil:LA_1464 or hmo:HM1_1592 or net:Neut_0908 | -
Undecaprenyl-diphosphate phosphohydrolase | Bactoprenyl diphosphate + H2O => Undecaprenylphosphate + Phosphate + 2 H+ | cytosol | 3.6.1.27 | lil:LA_2511 or ceb:B0D95_03505 or psed:DM292_00360 | -
Udpmurac(Oyl-L-Ala-D-Gamma-Glu-L-Lys-D-Ala-D-Ala):Undecaprenyl-Phosphate Phospho-N-Acetylmuramoyl-Pentapeptide-Transferase | UDPMurAc(oyl-L-Ala-D-gamma-Glu-L-Lys-D-Ala-D-Ala) + Undecaprenylphosphate <=> MurAc(oyl-L-Ala-D-gamma-Glu-L-Lys-D-Ala-D-Ala)-diphospho- undecaprenol + UMP | cytosol | 2.7.8.13 | lic:LIC_11866 | -
Udp-N-Acetylmuramoyl-L-Alanyl-Gamma-D-Glutamyl-Meso-2,6-Diaminopimeloyl-D-Alanyl-D-Alanine:Undecaprenyl-Phosphate Phospho-N-Acetylmuramoyl-Pentapeptide-Transferase | Undecaprenylphosphate + UDP-N-acetylmuramoyl-L-alanyl-D-glutamyl-6-carboxy-L-lysyl-D-alanyl- D-alanine <=> UMP + Undecaprenyl-diphospho-N-acetylmuramoyl-L-alanyl-D-glutamyl-meso-2-6-diaminopimeloyl-D-alanyl-D-alanine | cytosol | 2.7.8.13 | lic:LIC_11866 | -
Udp-N-Acetyl-D-Glucosamine:Undecaprenyl-Diphospho-N-Acetylmuramoyl-L-Alanyl-Gamma-D-Glutamyl-Meso-2,6-Diaminopimeloyl-D-Alanyl-D-Alanine 4-Beta-N-Acetylglucosaminlytransferase | Undecaprenyl-diphospho-N-acetylmuramoyl-L-alanyl-D-glutamyl-meso-2-6-diaminopimeloyl-D-alanyl-D-alanine + UDP-N-acetylglucosamine <=> Undecaprenyl-diphospho-N-acetylmuramoyl--N-acetylglucosamine-L-ala-D-glu-meso-2-6-diaminopimeloyl-D-ala-D-ala + UDP | cytosol | 2.4.1.227 | lxy:O159_16300 or lil:LA_2050 | -
Udp-N-Acetyl-D-Glucosamine:N-Acetyl-Alpha-D-Muramyl(Oyl-L-Ala-Gamma-D-Glu-L-Lys-D-Ala-D-Ala)-Diphosphoundecaprenol 4-Beta-N-Acetylglucosaminlytransferase | MurAc(oyl-L-Ala-D-gamma-Glu-L-Lys-D-Ala-D-Ala)-diphospho- undecaprenol + UDP-N-acetylglucosamine <=> Undecaprenyl-diphospho-N-acetylmuramoyl-(N-acetylglucosamine)-L-alanyl-gamma-D-glutamyl-L-lysyl-D-alanyl-D-alanine + UDP | cytosol | 2.4.1.227 | lxy:O159_16300 or lil:LA_2050 | -